# Microbial metabolism in diverse environments - Thalassolituus oleivorans R6-15 (part 2 of 2)
KEGG pathway tor01120
Organism: Thalassolituus oleivorans R6-15 (Prokaryotes > Bacteria > other Gammaproteobacteria > Thalassolituus)
Genes are placed on KEGG's reference pathway by orthology. The organism may not use every step.

Further reactions
Succinate semialdehyde <=> Succinate. Succinate semialdehyde + NADP+ + H2O <=> Succinate + NADPH + H+ (R00714, EC 1.2.1.16, 1.2.1.79). Catalysed by succinate-semialdehyde dehydrogenase / glutarate-semialdehyde dehydrogenase: R615_09915.
L-Glutamate <=> L-Glutamine. 2 L-Glutamate + NADP+ <=> L-Glutamine + 2-Oxoglutarate + NADPH + H+ (R00114, EC 1.4.1.13). Catalysed by glutamate synthase (NADPH) large chain: gltB; glutamate synthase (NADPH) small chain: R615_15220.
L-Glutamate <=> 2-Oxoglutarate. L-Glutamate + NAD+ + H2O <=> 2-Oxoglutarate + Ammonia + NADH + H+ (R00243, EC 1.4.1.2). Catalysed by glutamate dehydrogenase: R615_11465.
2-Oxoglutarate <=> Succinyl-CoA. 2-Oxoglutarate + CoA + NAD+ <=> Succinyl-CoA + CO2 + NADH + H+ (R08549, EC 1.2.1.105). Catalysed by 2-oxoglutarate dehydrogenase E1 component: R615_10000; dihydrolipoyl dehydrogenase: R615_09990; 2-oxoglutarate dehydrogenase E2 component (dihydrolipoamide succinyltransferase): R615_09995.
L-Glutamate <=> L-Glutamyl-tRNA(Glu). tRNA(Glu) + L-Glutamate + ATP <=> L-Glutamyl-tRNA(Glu) + Diphosphate + AMP (R05578, EC 6.1.1.17). Catalysed by glutamyl-tRNA synthetase: R615_08095.
L-Glutamyl-tRNA(Glu) <=> (S)-4-Amino-5-oxopentanoate. L-Glutamyl-tRNA(Glu) + NADPH + H+ <=> (S)-4-Amino-5-oxopentanoate + tRNA(Glu) + NADP+ (R04109, EC 1.2.1.70). Catalysed by glutamyl-tRNA reductase: R615_13240.
(S)-4-Amino-5-oxopentanoate <=> 5-Aminolevulinate. 5-Aminolevulinate <=> (S)-4-Amino-5-oxopentanoate (R02272, EC 5.4.3.8). Catalysed by glutamate-1-semialdehyde 2,1-aminomutase: R615_01435.
5-Aminolevulinate <=> Porphobilinogen. 2 5-Aminolevulinate <=> Porphobilinogen + 2 H2O (R00036, EC 4.2.1.24). Catalysed by porphobilinogen synthase: R615_16650.
Porphobilinogen <=> Hydroxymethylbilane. 4 Porphobilinogen + H2O <=> Hydroxymethylbilane + 4 Ammonia (R00084, EC 2.5.1.61). Catalysed by hydroxymethylbilane synthase: R615_17205.
Hydroxymethylbilane <=> Uroporphyrinogen III. Hydroxymethylbilane <=> Uroporphyrinogen III + H2O (R03165, EC 4.2.1.75). Catalysed by uroporphyrinogen-III synthase: R615_17200.
Uroporphyrinogen III <=> Precorrin 2. 2 S-Adenosyl-L-methionine + Uroporphyrinogen III <=> 2 S-Adenosyl-L-homocysteine + Precorrin 2 (R03194, EC 2.1.1.107). Catalysed by uroporphyrin-III C-methyltransferase / precorrin-2 dehydrogenase / sirohydrochlorin ferrochelatase: R615_08685; uroporphyrin-III C-methyltransferase: R615_10260; uroporphyrin-III C-methyltransferase: R615_17195.
Precorrin 2 <=> Sirohydrochlorin. Precorrin 2 + NAD+ <=> Sirohydrochlorin + NADH + H+ (R03947, EC 1.3.1.76). Catalysed by uroporphyrin-III C-methyltransferase / precorrin-2 dehydrogenase / sirohydrochlorin ferrochelatase: R615_08685.
Isocitrate <=> Glyoxylate. Isocitrate <=> Succinate + Glyoxylate (R00479, EC 4.1.3.1). Catalysed by isocitrate/methylisocitrate lyase: R615_05570.
3-Phospho-D-glycerate <=> 3-Phosphonooxypyruvate. 3-Phospho-D-glycerate + NAD+ <=> 3-Phosphonooxypyruvate + NADH + H+ (R01513, EC 1.1.1.95). Catalysed by D-3-phosphoglycerate dehydrogenase / 2-oxoglutarate reductase: R615_15280.
D-Ribose 5-phosphate <=> 5-Phospho-alpha-D-ribose 1-diphosphate. ATP + D-Ribose 5-phosphate <=> AMP + 5-Phospho-alpha-D-ribose 1-diphosphate (R01049, EC 2.7.6.1). Catalysed by ribose-phosphate pyrophosphokinase: R615_04110, R615_13265.
Glutaconyl-1-CoA <=> Crotonoyl-CoA. Glutaconyl-1-CoA <=> Crotonoyl-CoA + CO2 (R03028, EC 1.3.8.6, 7.2.4.5). Catalysed by carboxybiotin decarboxylase: R615_04180.
L-Serine <=> O-Acetyl-L-serine. L-Serine + Acetyl-CoA <=> O-Acetyl-L-serine + CoA (R00586, EC 2.3.1.30). Catalysed by serine O-acetyltransferase: R615_06600, R615_06640, R615_12660.
Hydrogen sulfide + O-Acetyl-L-serine <=> Acetate + L-Cysteine. O-Acetyl-L-serine + Hydrogen sulfide <=> L-Cysteine + Acetate (R00897, EC 2.5.1.47). Catalysed by cysteine synthase: R615_12165.
L-Serine <=> 5,10-Methylenetetrahydromethanopterin. L-Serine + 5,6,7,8-Tetrahydromethanopterin <=> 5,10-Methylenetetrahydromethanopterin + Glycine + H2O (R09099, EC 2.1.2.1). Catalysed by glycine hydroxymethyltransferase: R615_14745.
2-Phospho-D-glycerate <=> 3-Phospho-D-glycerate (R01518, EC 5.4.2.12). Catalysed by 2,3-bisphosphoglycerate-independent phosphoglycerate mutase: R615_02740.
alpha-D-Glucose 6-phosphate <=> beta-D-Fructose 6-phosphate (R02740, EC 5.3.1.9). Catalysed by glucose-6-phosphate isomerase: R615_02595.
4-Hydroxybenzoate <=> Phenol. 4-Hydroxybenzoate <=> Phenol + CO2 (R01238, EC 4.1.1.61). Catalysed by flavin prenyltransferase: R615_14070.
S-(Hydroxymethyl)glutathione <=> S-Formylglutathione. S-(Hydroxymethyl)glutathione + NAD+ <=> S-Formylglutathione + NADH + H+ (R06983, EC 1.1.1.284). Catalysed by S-(hydroxymethyl)glutathione dehydrogenase / alcohol dehydrogenase: R615_02545.
S-Formylglutathione <=> Formate. S-Formylglutathione + H2O <=> Formate + Glutathione (R00527, EC 3.1.2.12). Catalysed by S-formylglutathione hydrolase: R615_02550.
L-Aspartate 4-semialdehyde <=> (2S,4S)-4-Hydroxy-2,3,4,5-tetrahydrodipicolinate. L-Aspartate 4-semialdehyde + Pyruvate <=> (2S,4S)-4-Hydroxy-2,3,4,5-tetrahydrodipicolinate + H2O (R10147, EC 4.3.3.7). Catalysed by 4-hydroxy-tetrahydrodipicolinate synthase: R615_07020.
3-Hydroxypimeloyl-CoA <=> 3-Oxopimeloyl-CoA. 3-Hydroxypimeloyl-CoA + NAD+ <=> 3-Oxopimeloyl-CoA + NADH + H+ (R05305, EC 1.1.1.35). Catalysed by 3-hydroxyacyl-CoA dehydrogenase / enoyl-CoA hydratase / 3-hydroxybutyryl-CoA epimerase: R615_13825; 3-hydroxyacyl-CoA dehydrogenase / enoyl-CoA hydratase / 3-hydroxybutyryl-CoA epimerase / enoyl-CoA isomerase: fadB; 3-hydroxyacyl-CoA dehydrogenase: R615_03795.
3-Oxopimeloyl-CoA <=> Glutaryl-CoA. 3-Oxopimeloyl-CoA + CoA <=> Glutaryl-CoA + Acetyl-CoA (R05586, EC 2.3.1.16). Catalysed by acetyl-CoA acyltransferase: fadA.
Xanthine <=> Urate. Xanthine + NAD+ + H2O <=> Urate + NADH + H+ (R02103, EC 1.17.1.4). Catalysed by xanthine dehydrogenase small subunit: R615_15480; xanthine dehydrogenase large subunit: R615_15475.
5-Hydroxyisourate <=> 5-Hydroxy-2-oxo-4-ureido-2,5-dihydro-1H-imidazole-5-carboxylate. 5-Hydroxyisourate + H2O <=> 5-Hydroxy-2-oxo-4-ureido-2,5-dihydro-1H-imidazole-5-carboxylate (R06601, EC 3.5.2.17). Catalysed by 5-hydroxyisourate hydrolase: R615_15455.
5-Hydroxy-2-oxo-4-ureido-2,5-dihydro-1H-imidazole-5-carboxylate <=> (S)-Allantoin. 5-Hydroxy-2-oxo-4-ureido-2,5-dihydro-1H-imidazole-5-carboxylate <=> (S)-Allantoin + CO2 (R06604, EC 4.1.1.97). Catalysed by 2-oxo-4-hydroxy-4-carboxy-5-ureidoimidazoline decarboxylase: R615_15460.
(S)-Allantoin <=> Allantoate. (S)-Allantoin + H2O <=> Allantoate (R02425, EC 3.5.2.5). Catalysed by allantoinase: R615_15435.
Allantoate <=> (S)-Ureidoglycolate + Urea. Allantoate + H2O <=> (S)-Ureidoglycolate + Urea (R02422, EC 3.5.3.4). Catalysed by allantoicase: R615_15465.
Urea <=> HCO3- + Ammonia. Urea + 2 H2O <=> HCO3- + 2 Ammonia (R13420, EC 3.5.1.5). Catalysed by urease subunit alpha: ureC (R615_12550); urease subunit beta: ureB (R615_12545); urease subunit gamma: ureA (R615_12540).
Ammonia <=> L-Glutamine. ATP + L-Glutamate + Ammonia <=> ADP + Orthophosphate + L-Glutamine (R00253, EC 6.3.1.2). Catalysed by glutamine synthetase: R615_05635, R615_10150, glnA (R615_16940).
Acrylic acid <=> Acrylamide. Acrylic acid + Ammonia <=> Acrylamide + H2O (R05551, EC 3.5.1.4). Catalysed by amidase: amiE (R615_04245), R615_10640.
O-Succinyl-L-homoserine + Hydrogen sulfide <=> L-Homocysteine + Succinate (R01288, EC 2.5.1.-). Catalysed by O-succinylhomoserine sulfhydrylase: R615_09805.
Hydrogen sulfide <=> Polysulfide. n Hydrogen sulfide + n Quinone <=> Polysulfide + n Hydroquinone (R10152, EC 1.8.5.4). Catalysed by sulfide:quinone oxidoreductase: R615_13220.
Thiosulfate <=> Sulfite. Thiosulfate + Cyanide ion <=> Sulfite + Thiocyanate (R01931, EC 2.8.1.1). Catalysed by thiosulfate/3-mercaptopyruvate sulfurtransferase: R615_02430; thiosulfate sulfurtransferase: glpE (R615_14430); thiosulfate sulfurtransferase: R615_08595.
D-Glucose 1-phosphate <=> UDP-glucose. UTP + D-Glucose 1-phosphate <=> Diphosphate + UDP-glucose (R00289, EC 2.7.7.9). Catalysed by UTP--glucose-1-phosphate uridylyltransferase: R615_07075.
UDP-glucose <=> UDP-glucuronate. UDP-glucose + H2O + 2 NAD+ <=> UDP-glucuronate + 2 NADH + 2 H+ (R00286, EC 1.1.1.22). Catalysed by UDPglucose 6-dehydrogenase: R615_04990, R615_08800.
O-Phospho-L-serine <=> L-Serine. O-Phospho-L-serine + H2O <=> L-Serine + Orthophosphate (R00582, EC 3.1.3.3). Catalysed by phosphoserine phosphatase: R615_02375; phosphoserine / homoserine phosphotransferase: thrH (R615_09445).
Ethanol <=> Acetaldehyde. Ethanol + NADP+ <=> Acetaldehyde + NADPH + H+ (R00746, EC 1.1.1.2). Catalysed by alcohol/geraniol dehydrogenase (NADP+): R615_15570.
Ethanol <=> Acetaldehyde. Ethanol + NAD+ <=> Acetaldehyde + NADH + H+ (R00754, EC 1.1.1.1). Catalysed by S-(hydroxymethyl)glutathione dehydrogenase / alcohol dehydrogenase: R615_02545.
D-Fructose 1-phosphate <=> Glycerone phosphate. D-Fructose 1-phosphate <=> Glycerone phosphate + D-Glyceraldehyde (R02568, EC 4.1.2.13). Catalysed by fructose-bisphosphate aldolase, class II: R615_15395.
D-Glucose 1-phosphate <=> alpha-D-Glucose 6-phosphate (R00959, EC 5.4.2.2). Catalysed by phosphoglucomutase: R615_08860; phosphomannomutase / phosphoglucomutase: R615_00930.
Cholesterol <=> Cholest-4-en-3-one. Cholesterol + Oxygen <=> Cholest-4-en-3-one + Hydrogen peroxide (R01459, EC 1.1.3.6). Catalysed by cholesterol oxidase: R615_00395, R615_02410, R615_15380.
Pyridoxamine <=> Pyridoxal. Pyridoxamine + H2O + Oxygen <=> Pyridoxal + Ammonia + Hydrogen peroxide (R01710, EC 1.4.3.5). Catalysed by pyridoxamine 5'-phosphate oxidase: R615_11085.
Pyridoxine <=> Pyridoxal. Pyridoxine + Oxygen <=> Pyridoxal + Hydrogen peroxide (R01711, EC 1.4.3.5). Catalysed by pyridoxamine 5'-phosphate oxidase: R615_11085.
L-Homoserine <=> O-Phospho-L-homoserine. ATP + L-Homoserine <=> ADP + O-Phospho-L-homoserine (R01771, EC 2.7.1.39). Catalysed by phosphoserine / homoserine phosphotransferase: thrH; homoserine kinase type II: R615_00410.
O-Phospho-L-homoserine <=> L-Threonine. O-Phospho-L-homoserine + H2O <=> L-Threonine + Orthophosphate (R01466, EC 4.2.3.1). Catalysed by threonine synthase: R615_12470.
L-Homoserine <=> L-Aspartate 4-semialdehyde. L-Homoserine + NAD+ <=> L-Aspartate 4-semialdehyde + NADH + H+ (R01773, EC 1.1.1.3). Catalysed by homoserine dehydrogenase: R615_05665.
L-Homoserine <=> L-Aspartate 4-semialdehyde. L-Homoserine + NADP+ <=> L-Aspartate 4-semialdehyde + NADPH + H+ (R01775, EC 1.1.1.3). Catalysed by homoserine dehydrogenase: R615_05665.
L-Homoserine <=> O-Succinyl-L-homoserine. Succinyl-CoA + L-Homoserine <=> CoA + O-Succinyl-L-homoserine (R01777, EC 2.3.1.46). Catalysed by homoserine O-acetyltransferase/O-succinyltransferase: metX (R615_16515).
(4R,7R)-4-Isopropenyl-7-methyl-2-oxo-oxepanone <=> (3R)-6-Hydroxy-3-isopropenyl-heptanoate. (4R,7R)-4-Isopropenyl-7-methyl-2-oxo-oxepanone + H2O <=> (3R)-6-Hydroxy-3-isopropenyl-heptanoate (R06390, EC 3.1.1.83). Catalysed by epsilon-lactone hydrolase: R615_16050.
epsilon-Caprolactone <=> 6-Hydroxyhexanoic acid. epsilon-Caprolactone + H2O <=> 6-Hydroxyhexanoic acid (R03751, EC 3.1.1.83). Catalysed by epsilon-lactone hydrolase: R615_16050.
N-Succinyl-LL-2,6-diaminoheptanedioate <=> LL-2,6-Diaminoheptanedioate. N-Succinyl-LL-2,6-diaminoheptanedioate + H2O <=> Succinate + LL-2,6-Diaminoheptanedioate (R02734, EC 3.5.1.18). Catalysed by succinyl-diaminopimelate desuccinylase: R615_10815.
LL-2,6-Diaminoheptanedioate <=> meso-2,6-Diaminoheptanedioate (R02735, EC 5.1.1.7). Catalysed by diaminopimelate epimerase: dapF (R615_01185).
meso-2,6-Diaminoheptanedioate <=> L-Lysine. meso-2,6-Diaminoheptanedioate <=> L-Lysine + CO2 (R00451, EC 4.1.1.20). Catalysed by diaminopimelate decarboxylase: R615_01190.
Geraniol <=> Geranial. Geraniol + NADP+ <=> Geranial + NADPH + H+ (R03581, EC 1.1.1.183). Catalysed by alcohol/geraniol dehydrogenase (NADP+): R615_15570.
7-Methyl-3-oxo-6-octenoyl-CoA <=> 5-Methylhex-4-enoyl-CoA + Acetyl-CoA. 7-Methyl-3-oxo-6-octenoyl-CoA + CoA <=> 5-Methylhex-4-enoyl-CoA + Acetyl-CoA (R08091, EC 2.3.1.16). Catalysed by acetyl-CoA acyltransferase: fadA.
(2E)-5-Methylhexa-2,4-dienoyl-CoA <=> 3-Hydroxy-5-methylhex-4-enoyl-CoA. (2E)-5-Methylhexa-2,4-dienoyl-CoA + H2O <=> 3-Hydroxy-5-methylhex-4-enoyl-CoA (R08093, EC 4.2.1.17). Catalysed by 3-hydroxyacyl-CoA dehydrogenase / enoyl-CoA hydratase / 3-hydroxybutyryl-CoA epimerase: R615_13825; 3-hydroxyacyl-CoA dehydrogenase / enoyl-CoA hydratase / 3-hydroxybutyryl-CoA epimerase / enoyl-CoA isomerase: fadB.
3-Hydroxy-5-methylhex-4-enoyl-CoA <=> 5-Methyl-3-oxo-4-hexenoyl-CoA. 3-Hydroxy-5-methylhex-4-enoyl-CoA + NAD+ <=> 5-Methyl-3-oxo-4-hexenoyl-CoA + NADH + H+ (R08094, EC 1.1.1.35). Catalysed by 3-hydroxyacyl-CoA dehydrogenase / enoyl-CoA hydratase / 3-hydroxybutyryl-CoA epimerase: R615_13825; 3-hydroxyacyl-CoA dehydrogenase / enoyl-CoA hydratase / 3-hydroxybutyryl-CoA epimerase / enoyl-CoA isomerase: fadB.
5-Methyl-3-oxo-4-hexenoyl-CoA <=> 3-Methylcrotonyl-CoA. 5-Methyl-3-oxo-4-hexenoyl-CoA + CoA <=> 3-Methylcrotonyl-CoA + Acetyl-CoA (R08095, EC 2.3.1.16). Catalysed by acetyl-CoA acyltransferase: fadA.
O-Phospho-L-serine <=> 3-Phosphonooxypyruvate. O-Phospho-L-serine + 2-Oxoglutarate <=> 3-Phosphonooxypyruvate + L-Glutamate (R04173, EC 2.6.1.52). Catalysed by phosphoserine aminotransferase: R615_06230.
2,3,4,5-Tetrahydrodipicolinate <=> (2S,4S)-4-Hydroxy-2,3,4,5-tetrahydrodipicolinate. 2,3,4,5-Tetrahydrodipicolinate + NAD+ + H2O <=> (2S,4S)-4-Hydroxy-2,3,4,5-tetrahydrodipicolinate + NADH + H+ (R04198, EC 1.17.1.8). Catalysed by 4-hydroxy-tetrahydrodipicolinate reductase: R615_03950.
2,3,4,5-Tetrahydrodipicolinate <=> (2S,4S)-4-Hydroxy-2,3,4,5-tetrahydrodipicolinate. 2,3,4,5-Tetrahydrodipicolinate + NADP+ + H2O <=> (2S,4S)-4-Hydroxy-2,3,4,5-tetrahydrodipicolinate + NADPH + H+ (R04199, EC 1.17.1.8). Catalysed by 4-hydroxy-tetrahydrodipicolinate reductase: R615_03950.
2,3,4,5-Tetrahydrodipicolinate <=> N-Succinyl-2-L-amino-6-oxoheptanedioate. Succinyl-CoA + 2,3,4,5-Tetrahydrodipicolinate + H2O <=> CoA + N-Succinyl-2-L-amino-6-oxoheptanedioate (R04365, EC 2.3.1.117). Catalysed by 2,3,4,5-tetrahydropyridine-2,6-dicarboxylate N-succinyltransferase: R615_05885.
N-Succinyl-LL-2,6-diaminoheptanedioate <=> N-Succinyl-2-L-amino-6-oxoheptanedioate. N-Succinyl-LL-2,6-diaminoheptanedioate + 2-Oxoglutarate <=> N-Succinyl-2-L-amino-6-oxoheptanedioate + L-Glutamate (R04475, EC 2.6.1.17). Catalysed by acetylornithine/N-succinyldiaminopimelate aminotransferase: R615_05375; N-succinyldiaminopimelate aminotransferase: R615_15365.
Chloroacetaldehyde <=> Chloroacetic acid. Chloroacetaldehyde + NAD+ + H2O <=> Chloroacetic acid + NADH + H+ (R05286, EC 1.2.1.3). Catalysed by aldehyde dehydrogenase (NAD+): R615_10400.
trans-3-Chloro-2-propene-1-ol <=> trans-3-Chloroallyl aldehyde. trans-3-Chloro-2-propene-1-ol + NAD+ <=> trans-3-Chloroallyl aldehyde + NADH + H+ (R05233, EC 1.1.1.1). Catalysed by S-(hydroxymethyl)glutathione dehydrogenase / alcohol dehydrogenase: R615_02545.
trans-3-Chloroallyl aldehyde <=> trans-3-Chloroacrylic acid. trans-3-Chloroallyl aldehyde + H2O <=> trans-3-Chloroacrylic acid + 2 H+ (R05237, EC 1.2.1.3). Catalysed by aldehyde dehydrogenase (NAD+): R615_10400.
cis-3-Chloro-2-propene-1-ol <=> cis-3-Chloroallyl aldehyde. cis-3-Chloro-2-propene-1-ol + NAD+ <=> cis-3-Chloroallyl aldehyde + NADH + H+ (R05234, EC 1.1.1.1). Catalysed by S-(hydroxymethyl)glutathione dehydrogenase / alcohol dehydrogenase: R615_02545.
cis-3-Chloroallyl aldehyde <=> cis-3-Chloroacrylic acid. cis-3-Chloroallyl aldehyde + H2O <=> cis-3-Chloroacrylic acid + 2 H+ (R05238, EC 1.2.1.3). Catalysed by aldehyde dehydrogenase (NAD+): R615_10400.
Benzoylacetyl-CoA <=> Benzoyl-CoA. Benzoylacetyl-CoA + CoA <=> Benzoyl-CoA + Acetyl-CoA (R05506, EC 2.3.1.16). Catalysed by acetyl-CoA acyltransferase: fadA.
Urea-1-carboxylate <=> CO2. Urea-1-carboxylate + H2O <=> 2 CO2 + 2 Ammonia (R00005, EC 3.5.1.54). Catalysed by allophanate hydrolase: R615_16745.
(4S,7R)-4-Isopropenyl-7-methyl-2-oxo-oxepanone <=> (3S)-6-Hydroxy-3-isopropenyl-heptanoate. (4S,7R)-4-Isopropenyl-7-methyl-2-oxo-oxepanone + H2O <=> (3S)-6-Hydroxy-3-isopropenyl-heptanoate (R06392, EC 3.1.1.83). Catalysed by epsilon-lactone hydrolase: R615_16050.
1-Hydroxymethylnaphthalene <=> 1-Naphthaldehyde. 1-Hydroxymethylnaphthalene + NAD+ <=> 1-Naphthaldehyde + NADH + H+ (R06917, EC 1.1.1.1). Catalysed by S-(hydroxymethyl)glutathione dehydrogenase / alcohol dehydrogenase: R615_02545.
(2-Naphthyl)methanol <=> 2-Naphthaldehyde. (2-Naphthyl)methanol + NAD+ <=> 2-Naphthaldehyde + NADH + H+ (R06927, EC 1.1.1.1). Catalysed by S-(hydroxymethyl)glutathione dehydrogenase / alcohol dehydrogenase: R615_02545.
2-Phenylacetamide <=> Phenylacetic acid. 2-Phenylacetamide + H2O <=> Phenylacetic acid + Ammonia (R02540, EC 3.5.1.4). Catalysed by amidase: amiE, R615_10640.
Thiobenzamide <=> Thiobenzamide S-oxide. Thiobenzamide + Oxygen + NADPH + H+ <=> Thiobenzamide S-oxide + NADP+ + H2O (R07836, EC 1.14.13.-). Catalysed by monooxygenase: R615_13800, R615_13860.
Thiobenzamide S-oxide <=> Thiobenzamide S,S-dioxide. Thiobenzamide S-oxide + NADPH + H+ + Oxygen <=> Thiobenzamide S,S-dioxide + NADP+ + H2O (R07837, EC 1.14.13.-). Catalysed by monooxygenase: R615_13800, R615_13860.
Benzamide <=> Benzoate. Benzamide + H2O <=> Benzoate + Ammonia (R05590, EC 3.5.1.4). Catalysed by amidase: amiE, R615_10640.
Trinitrotoluene <=> 4-Hydroxylamino-2,6-dinitrotoluene. Trinitrotoluene + 2 NADPH + 2 H+ <=> 4-Hydroxylamino-2,6-dinitrotoluene + 2 NADP+ + H2O (R08014, EC 1.-.-.-). Catalysed by N-ethylmaleimide reductase: R615_11580.
Trinitrotoluene <=> 4-Hydroxylamino-2,6-dinitrotoluene. Trinitrotoluene + 2 NADH + 2 H+ <=> 4-Hydroxylamino-2,6-dinitrotoluene + 2 NAD+ + H2O (R08017, EC 1.-.-.-). Catalysed by N-ethylmaleimide reductase: R615_11580.
Trinitrotoluene <=> 2-Hydroxylamino-4,6-dinitrotoluene. Trinitrotoluene + 2 NADH + 2 H+ <=> 2-Hydroxylamino-4,6-dinitrotoluene + 2 NAD+ + H2O (R08042, EC 1.-.-.-). Catalysed by N-ethylmaleimide reductase: R615_11580.
Nerol <=> cis-Citral. Nerol + NADP+ <=> cis-Citral + NADPH + H+ (R08083, EC 1.1.1.183). Catalysed by alcohol/geraniol dehydrogenase (NADP+): R615_15570.
3,24-Dioxocholest-4-en-26-oyl-CoA <=> 3-Oxochol-4-en-24-oyl-CoA. 3,24-Dioxocholest-4-en-26-oyl-CoA + CoA <=> 3-Oxochol-4-en-24-oyl-CoA + Propanoyl-CoA (R13467, EC 2.3.1.16). Catalysed by acetyl-CoA acyltransferase: fadA.
3,22-Dioxochol-4-en-24-oyl-CoA <=> 3-Oxopregnene-20-carboxyl-CoA. 3,22-Dioxochol-4-en-24-oyl-CoA + CoA <=> 3-Oxopregnene-20-carboxyl-CoA + Acetyl-CoA (R13471, EC 2.3.1.16). Catalysed by acetyl-CoA acyltransferase: fadA.
3-[(3aS,4S,5R,7aS)-5-Hydroxy-7a-methyl-1-oxooctahydro-1H-inden-4-yl]-3-oxopropanoyl-CoA <=> (3aS,4S,5R,7aS)-5-Hydroxy-7a-methyl-1-oxooctahydro-1H-indene-4-carboxyl-CoA + Acetyl-CoA. 3-[(3aS,4S,5R,7aS)-5-Hydroxy-7a-methyl-1-oxooctahydro-1H-inden-4-yl]-3-oxopropanoyl-CoA + CoA <=> (3aS,4S,5R,7aS)-5-Hydroxy-7a-methyl-1-oxooctahydro-1H-indene-4-carboxyl-CoA + Acetyl-CoA (R13479, EC 2.3.1.16). Catalysed by acetyl-CoA acyltransferase: fadA.
9-Carboxy-6-methyl-3,7-dioxononanoyl-CoA <=> 7-Carboxy-4-methyl-5-oxoheptanoyl-CoA. 9-Carboxy-6-methyl-3,7-dioxononanoyl-CoA + CoA <=> 7-Carboxy-4-methyl-5-oxoheptanoyl-CoA + Acetyl-CoA (R13483, EC 2.3.1.16). Catalysed by acetyl-CoA acyltransferase: fadA.
Guanidine <=> Carboxyguanidine. ATP + Guanidine + HCO3- <=> ADP + Orthophosphate + Carboxyguanidine (R13626, EC 6.3.4.26). Catalysed by urea/guanidine carboxylase: R615_05600.

Modules complete in this genome
Ectoine biosynthesis, aspartate => ectoine (M00033)
Pentose phosphate pathway, non-oxidative phase, fructose-6P => ribose-5P (M00007)
Entner-Doudoroff pathway, glucose-6P => glyceraldehyde-3P + pyruvate (M00008)
Phosphate acetyltransferase-acetate kinase pathway, acetyl-CoA => acetate (M00579)
Methylcitrate cycle (M00982)
